Organism: Mus musculus
Category: Metabolite Pathway / Metabolic

## Reactions among these elements
1. Dihydroxyacetone phosphate + NADH => Glycerol 3-phosphate + NAD; enzyme: Glycerol-3-phosphate dehydrogenase [NAD(+)], cytoplasmic (Gpd1)
2. Isodocosanoyl-CoA + Glycerol 3-phosphate => Coenzyme A + LysoPA(i-22:0/0:0); enzyme: Glycerol-3-phosphate acyltransferase (Gpam)
3. LysoPA(i-22:0/0:0) + Anteisopentacosanoyl-CoA => Coenzyme A + PA(i-22:0/a-25:0); enzyme: 1-Acyl-sn-glycerol-3-phosphate acyltransferase
4. PA(i-22:0/a-25:0) + Water => DG(i-22:0/a-25:0/0:0) + Phosphate; enzyme: Phosphatidate phosphatase
5. DG(i-22:0/a-25:0/0:0) + Isopentadecanoyl-CoA => TG(i-22:0/a-25:0/i-15:0) + Coenzyme A; enzyme: Diacylglycerol O-acyltransferase

## Proteins
Glycerol-3-phosphate dehydrogenase [NAD(+)], cytoplasmic (Gpd1, P13707)

## Metabolites
Anteisopentacosanoyl-CoA; Coenzyme A; DG(i-22:0/a-25:0/0:0); Dihydroxyacetone phosphate; Glycerol 3-phosphate; Hydrogen Ion; Isodocosanoyl-CoA; Isopentadecanoyl-CoA; LysoPA(i-22:0/0:0); NAD; NADH; PA(i-22:0/a-25:0); Phosphate; TG(i-22:0/a-25:0/i-15:0); Water

## Description
A triglyceride (TG, triacylglycerol, TAG, or triacylglyceride) is an ester derived from glycerol and three fatty acids. Triglycerides are the main constituents of body fat in humans and other animals, as well as vegetable fat. They are also present in the blood to enable the bidirectional transference of adipose fat and blood glucose from the liver, and are a major component of human skin oils. (Wikipedia) De novo biosynthesis of triglycerides is also known as the phosphatidic acid pathway, and it is mainly associated with the liver and adipose tissue. All membrane-localized enzymes are coloured dark green in the image. First, dihydroxyacetone phosphate (or glycerone phosphate) from glycolysis is used by the cytosolic enzyme glycerol-3-phosphate dehydrogenase [NAD(+)] to synthesize sn-glycerol 3-phosphate. Second, the mitochondrial outer membrane enzyme glycerol-3-phosphate acyltransferase esterifies an acyl-group to the sn-1 position of sn-glycerol 3-phosphate to form 1-acyl-sn-glycerol 3-phosphate (lysophosphatidic acid or LPA). The next three steps are localized to the endoplasmic reticulum membrane. The enzyme 1-acyl-sn-glycerol-3-phosphate acyltransferase converts LPA into phosphatidic acid (1,2-diacyl-sn-glycerol 3-phosphate) by esterifying an acyl-group to the sn-2 position of the glycerol backbone. Next, magnesium-dependent phosphatidate phosphatase catalyzes the conversion of phosphatidic acid into diacylglycerol. Last, the enzyme diacylglycerol O-acyltransferase synthesizes triacylglycerol from diacylglycerol and a fatty acyl-CoA.

## References
PMID 3027100, PMID 3755721, PMID 3015943, PMID 1721057, PMID 16682971, PMID 16141072, PMID 9299423, PMID 14656967, PMID 15367102, PMID 11792863, PMID 11138012, PMID 9789033

Pathway: De Novo Triacylglycerol Biosynthesis TG(i-22:0/a-25:0/i-15:0) (SMP0149126)